Ribosome - Arthrobacter sp. 7749
KEGG pathway artq03010
Organism: Arthrobacter sp. 7749 (Prokaryotes > Bacteria > Actinomycetota > Arthrobacter)
The steps and any description are KEGG's general ones. This genome's genes are matched to them by orthology.
Class: Genetic Information Processing > Translation

Genes:
  rrf (CGQ24_16890): (GenBank) 5S ribosomal RNA [K01985]
  rrf (CGQ24_18590): (GenBank) 5S ribosomal RNA [K01985]
  CGQ24_08760: 30S ribosomal protein S1 [K02945]
  rpsB (CGQ24_14410): (GenBank) 30S ribosomal protein S2 [K02967]
  CGQ24_06630: 30S ribosomal protein S3 [K02982]
  CGQ24_09685: 30S ribosomal protein S4 [K02986]
  CGQ24_06690: 30S ribosomal protein S5 [K02988]
  CGQ24_00830: 30S ribosomal protein S6 [K02990]
  CGQ24_06575: 30S ribosomal protein S7 [K02992]
  rpsH (CGQ24_06675): (GenBank) 30S ribosomal protein S8 [K02994]
  CGQ24_06765: 30S ribosomal protein S9 [K02996]
  CGQ24_06595: 30S ribosomal protein S10 [K02946]
  CGQ24_06735: 30S ribosomal protein S11 [K02948]
  CGQ24_06570: 30S ribosomal protein S12 [K02950]
  CGQ24_06730: 30S ribosomal protein S13 [K02952]
  CGQ24_05115: 30S ribosomal protein S14 [K02954]
  CGQ24_14075: 30S ribosomal protein S15 [K02956]
  CGQ24_11410: 30S ribosomal protein S16 [K02959]
  CGQ24_06645: 30S ribosomal protein S17 [K02961]
  rpsR (CGQ24_00840): (GenBank) 30S ribosomal protein S18 [K02963]
  CGQ24_06620: 30S ribosomal protein S19 [K02965]
  CGQ24_09945: 30S ribosomal protein S20 [K02968]
  CGQ24_06530: 50S ribosomal protein L1 [K02863]
  CGQ24_06615: 50S ribosomal protein L2 [K02886]
  CGQ24_06600: 50S ribosomal protein L3 [K02906]
  CGQ24_06605: 50S ribosomal protein L4 [K02926]
  CGQ24_06670: 50S ribosomal protein L5 [K02931]
  CGQ24_06680: 50S ribosomal protein L6 [K02933]
  CGQ24_00845: 50S ribosomal protein L9 [K02939]
  CGQ24_06535: 50S ribosomal protein L10 [K02864]
  rplK (CGQ24_06525): (GenBank) 50S ribosomal protein L11 [K02867]
  CGQ24_06540: 50S ribosomal protein L7/L12 [K02935]
  CGQ24_06760: 50S ribosomal protein L13 [K02871]
  CGQ24_06660: 50S ribosomal protein L14 [K02874]
  CGQ24_06700: 50S ribosomal protein L15 [K02876]
  CGQ24_06635: 50S ribosomal protein L16 [K02878]
  CGQ24_06745: 50S ribosomal protein L17 [K02879]
  CGQ24_06685: 50S ribosomal protein L18 [K02881]
  rplS (CGQ24_11385): (GenBank) 50S ribosomal protein L19 [K02884]
  CGQ24_13465: 50S ribosomal protein L20 [K02887]
  rplU (CGQ24_09155): (GenBank) 50S ribosomal protein L21 [K02888]
  CGQ24_06625: 50S ribosomal protein L22 [K02890]
  CGQ24_06610: 50S ribosomal protein L23 [K02892]
  CGQ24_06665: 50S ribosomal protein L24 [K02895]
  CGQ24_15075: 50S ribosomal protein L25/general stress protein Ctc [K02897]
  CGQ24_09160: 50S ribosomal protein L27 [K02899]
  rpmB (CGQ24_05105): (GenBank) 50S ribosomal protein L28 [K02902]
  CGQ24_06640: 50S ribosomal protein L29 [K02904]
  CGQ24_06695: 50S ribosomal protein L30 [K02907]
  CGQ24_10995: 50S ribosomal protein L31 [K02909]
  rpmF (CGQ24_11655): (GenBank) 50S ribosomal protein L32 [K02911]
  rpmG (CGQ24_05110): (GenBank) 50S ribosomal protein L33 [K02913]
  CGQ24_00425: 50S ribosomal protein L34 [K02914]
  CGQ24_13470: 50S ribosomal protein L35 [K02916]
  CGQ24_06725: 50S ribosomal protein L36 [K02919]
